Cardiolipin Biosynthesis CL(i-12:0/i-18:0/i-14:0/i-19:0) (SMP0053158, PW054066)

Organism: Homo sapiens
Category: Metabolite Pathway / Disease

Summary
Cardiolipin (CL) is an important component of the inner mitochondrial membrane where it constitutes about 20% of the total lipid composition. It is essential for the optimal function of numerous enzymes that are involved in mitochondrial energy metabolism. (Wikipedia) Cardiolipin biosynthesis occurs mainly in the mitochondria, but there also exists an alternative synthesis route for CDP-diacylglycerol that takes place in the endoplasmic reticulum. This second route may supplement this pathway. All membrane-localized enzymes are coloured dark green in the image. First, dihydroxyacetone phosphate (or glycerone phosphate) from glycolysis is used by the cytosolic enzyme glycerol-3-phosphate dehydrogenase [NAD(+)] to synthesize sn-glycerol 3-phosphate. Second, the mitochondrial outer membrane enzyme glycerol-3-phosphate acyltransferase esterifies an acyl-group to the sn-1 position of sn-glycerol 3-phosphate to form 1-acyl-sn-glycerol 3-phosphate (lysophosphatidic acid or LPA). Third, the enzyme 1-acyl-sn-glycerol-3-phosphate acyltransferase converts LPA into phosphatidic acid (PA or 1,2-diacyl-sn-glycerol 3-phosphate) by esterifying an acyl-group to the sn-2 position of the glycerol backbone. PA is then transferred to the inner mitochondrial membrane to continue cardiolipin synthesis. Fourth, magnesium-dependent phosphatidate cytidylyltransferase catalyzes the conversion of PA into CDP-diacylglycerol. Fifth, CDP-diacylglycerol--glycerol-3-phosphate 3-phosphatidyltransferase synthesizes phosphatidylglycerophosphate (PGP). Sixth, phosphatidylglycerophosphatase and protein-tyrosine phosphatase dephosphorylates PGP to form phosphatidylglycerol (PG). Last, cardiolipin synthase catalyzes the synthesis of cardiolipin by transferring a phosphatidyl group from a second CDP-diacylglycerol to PG. It requires a divalent metal cation cofactor. Newly synthesized cardiolipins undergo remodeling, a process carried out by the enzyme tafazzin. A mutated tafazzin gene disrupts this post-synthetic remodeling and causes Barth syndrome (BTHS), an X-linked human disease (PMID: 16973164). BTHS patients seem to lack acyl specificity and consequently, many potential cardiolipin species can exist (PMID: 16226238).

Steps
1. NADH + Dihydroxyacetone phosphate + Hydrogen Ion => NAD + Glycerol 3-phosphate; enzyme: Glycerol-3-phosphate dehydrogenase [NAD(+)], cytoplasmic (GPD1)
2. Isododecanoyl-CoA + Glycerol 3-phosphate => Coenzyme A + LPA(i-12:0/0:0); enzyme: Glycerol-3-phosphate acyltransferase 1, mitochondrial (GPAM)
3. LPA(i-12:0/0:0) + Isooctadecanoyl-CoA => Coenzyme A + PA(i-12:0/i-18:0); enzyme: 1-acyl-sn-glycerol-3-phosphate acyltransferase epsilon (AGPAT5)
4. Cytidine triphosphate + PA(i-12:0/i-18:0) => CDP-DG(i-12:0/i-18:0) + Pyrophosphate; enzyme: Phosphatidate cytidylyltransferase 2 (CDS2); EC 2.7.7.41
5. CDP-DG(i-12:0/i-18:0) + Glycerol 3-phosphate => Cytidine monophosphate + PGP(i-12:0/i-18:0); enzyme: CDP-diacylglycerol--glycerol-3-phosphate 3-phosphatidyltransferase, mitochondrial (PGS1); EC 2.7.8.5
6. Water + PGP(i-12:0/i-18:0) => PG(i-12:0/i-18:0) + Phosphate; enzyme: Phosphatidylglycerophosphatase and protein-tyrosine phosphatase 1 (PTPMT1)
7. CDP-DG(i-14:0/i-19:0) + PG(i-12:0/i-18:0) => Cytidine monophosphate + CL(i-12:0/i-18:0/i-14:0/i-19:0); enzyme: Cardiolipin synthase (CRLS1)

Linked pathways
Glycolysis via Dihydroxyacetone phosphate

Proteins
Phosphatidate cytidylyltransferase 2 (CDS2, O95674); Cardiolipin synthase (CRLS1, Q9UJA2); CDP-diacylglycerol--glycerol-3-phosphate 3-phosphatidyltransferase, mitochondrial (PGS1, Q32NB8); Glycerol-3-phosphate acyltransferase 1, mitochondrial (GPAM, Q9HCL2); Glycerol-3-phosphate dehydrogenase [NAD(+)], cytoplasmic (GPD1, P21695); Phosphatidylglycerophosphatase and protein-tyrosine phosphatase 1 (PTPMT1, Q8WUK0); 1-acyl-sn-glycerol-3-phosphate acyltransferase epsilon (AGPAT5, Q9NUQ2)

Metabolites
CDP-DG(i-12:0/i-18:0); CDP-DG(i-14:0/i-19:0); CL(i-12:0/i-18:0/i-14:0/i-19:0); Coenzyme A; Cytidine monophosphate; Cytidine triphosphate; Dihydroxyacetone phosphate; Glycerol 3-phosphate; Hydrogen Ion; Isododecanoyl-CoA; Isooctadecanoyl-CoA; LPA(i-12:0/0:0); NAD; NADH; PA(i-12:0/i-18:0); PG(i-12:0/i-18:0); PGP(i-12:0/i-18:0); Phosphate; Pyrophosphate; Water

References
PMID 16678169, PMID 21173190, PMID 22409430, PMID 18238778, PMID 16460752, PMID 24549054, PMID 7772607, PMID 14702039, PMID 17974005